AGORA2 Providencia alcalifaciens DSM 30120: Terpenoid backbone biosynthesis
Organism: Providencia alcalifaciens DSM 30120
10 reactions and 7 genes.
Reactions are grouped by the subsystem they have in other AGORA2 strains.

reaction | equation | compartment | EC | gene rule | PMID
1-deoxy-D-xylulose 5-phosphate synthase | Glyceraldehyde 3-phosphate + H+ + Pyruvate => CO2 + 1-deoxy-D-xylulose 5-phosphate | cytoplasm | 4.1.3.37 | 520999.6.206.peg | -
1-deoxy-D-xylulose reductoisomerase, reversible | 1-deoxy-D-xylulose 5-phosphate + H+ + NADPH <=> 2-C-methyl-D-erythritol 4-phosphate + NADP+ | cytoplasm | 1.1.1.267 | 520999.6.peg.1306 | -
2-C-methyl-D-erythritol 4-phosphate cytidylyltransferase | 2-C-methyl-D-erythritol 4-phosphate + CTP + H+ => 4-(cytidine 5-diphospho)-2-C-methyl-D-erythritol + Diphosphate | cytoplasm | 2.7.7.60 | 520999.6.peg.2228 | -
4-(cytidine 5-diphospho)-2-C-methyl-D-erythritol kinase | 4-(cytidine 5-diphospho)-2-C-methyl-D-erythritol + ATP => 2-phospho-4-(cytidine 5-diphospho)-2-C-methyl-D-erythritol + ADP + H+ | cytoplasm | 2.7.1.148 | 520999.6.peg.2804 | -
2-C-methyl-D-erythritol 2,4-cyclodiphosphate synthase | 2-phospho-4-(cytidine 5-diphospho)-2-C-methyl-D-erythritol => 2-C-methyl-D-erythritol 2,4-cyclodiphosphate + CMP | cytoplasm | 4.6.1.12 | 520999.6.peg.2227 | -
2C-methyl-D-erythritol 2,4 cyclodiphosphate dehydratase | 2-C-methyl-D-erythritol 2,4-cyclodiphosphate + NADH => 1-hydroxy-2-methyl-2-(E)-butenyl 4-diphosphate + H2O + NAD+ | cytoplasm | 1.17.7.1 | 520999.6.peg.1513 | -
1-hydroxy-2-methyl-2-(E)-butenyl 4-diphosphate reductase (dmpp) | 1-hydroxy-2-methyl-2-(E)-butenyl 4-diphosphate + H+ + NADH => Dimethylallyl diphosphate + H2O + NAD+ | cytoplasm | 1.17.1.2 | 520999.6.peg.161 | -
4-hydroxy-3-methylbut-2-enyl diphosphate reductase (NADP), reversible | 1-hydroxy-2-methyl-2-(E)-butenyl 4-diphosphate + H+ + NADPH <=> Dimethylallyl diphosphate + H2O + NADP+ | cytoplasm | 1.17.1.2 | 520999.6.peg.161 | -
1-hydroxy-2-methyl-2-(E)-butenyl 4-diphosphate reductase (ipdp) | 1-hydroxy-2-methyl-2-(E)-butenyl 4-diphosphate + H+ + NADH => H2O + Isopentenyl diphosphate + NAD+ | cytoplasm | 1.17.1.2 | 520999.6.peg.161 | -
isopentenyl-diphosphateNAD(P)+ oxidoreductase | 1-hydroxy-2-methyl-2-(E)-butenyl 4-diphosphate + H+ + NADPH => H2O + Isopentenyl diphosphate + NADP+ | cytoplasm | 1.17.1.2 | 520999.6.peg.161 | -

Genes: 520999.6.peg.2804, 520999.6.peg.161, 520999.6.peg.1306, 520999.6.206.peg, 520999.6.peg.1513, 520999.6.peg.2227, 520999.6.peg.2228